AGORA2 Moraxella catarrhalis 7169: Ubiquinone and other terpenoid-quinone biosynthesis
Organism: Moraxella catarrhalis 7169
14 reactions and 8 genes.
Reactions are grouped by the subsystem they have in other AGORA2 strains.

1. oxidoreductase, EC 1.14.13.-
   2-Octaprenyl-3-methyl-6-methoxy-1,4-benzoquinone + NADPH + O2 → H2O + NADP+ + 2-Octaprenyl-3-methyl-5-hydroxy-6-methoxy-1,4-benzoquinone  (cytoplasm)
   Genes: 857581.3.1405_16.peg

2. 3-demethylubiquinone-9 3-o-methyltransferase, EC 2.1.1.64
   S-Adenosyl-L-methionine + 2-Octaprenyl-3-methyl-5-hydroxy-6-methoxy-1,4-benzoquinone ⇌ S-Adenosyl-L-homocysteine + Ubiquinone-8  (cytoplasm)
   Genes: 857581.3.1737_11.peg or 857581.3.1737_11.peg or 857581.3.1853_11.peg or 857581.3.1853_11.peg

3. S-adenosylmethione:2-demthylmenaquinone methyltransferase (menaquinone 8)
   2-Demethylmenaquinone 8 + S-Adenosyl-L-methionine ⇌ S-Adenosyl-L-homocysteine + H+ + Menaquinone 8  (cytoplasm)
   Genes: 857581.3.940.peg

4. S-adenosylmethione:2-demthylmenaquinole methyltransferase (menaquinone 8), EC 2.1.1.163
   2-Demethylmenaquinol 8 + S-Adenosyl-L-methionine → S-Adenosyl-L-homocysteine + H+ + Menaquinol 8  (cytoplasm)

5. Chorismate pyruvate lyase, EC 4.1.3.40
   chorismate → 4-hydroxybenzoate + Pyruvate  (cytoplasm)
   Genes: 857581.3.197_1.peg

6. Hydroxybenzoate octaprenyltransferase, EC 2.5.1.39
   4-hydroxybenzoate + all-trans-Octaprenyl diphosphate → 3-Octaprenyl-4-hydroxybenzoate + Diphosphate  (cytoplasm)
   Genes: 857581.3.1705_4.peg

7. Octaprenyl-hydroxybenzoate decarboxylase, EC 4.1.1.-
   3-Octaprenyl-4-hydroxybenzoate + H+ → 2-Octaprenylphenol + CO2  (cytoplasm)
   Genes: 857581.3.810_7.peg

8. 2-Octaprenylphenol hydroxylase (anaerobic)
   2-Octaprenylphenol + 2 ATP + 3 H2O + NAD+ → 2-Octaprenyl-6-hydroxyphenol + 2 ADP + 3 H+ + NADH + 2 phosphate  (cytoplasm)

9. 2-octaprenyl-6-hydroxyphenol methylase, EC 2.1.1.222, 2.1.1.64
   2-Octaprenyl-6-hydroxyphenol + S-Adenosyl-L-methionine → 2-Octaprenyl-6-methoxyphenol + S-Adenosyl-L-homocysteine + H+  (cytoplasm)
   Genes: 857581.3.1737_11.peg or 857581.3.1737_11.peg or 857581.3.1853_11.peg or 857581.3.1853_11.peg

10. 2-octaprenyl-6-methoxyphenol hydroxylase, EC 1.14.13.-
   2-Octaprenyl-6-methoxyphenol + O2 → 2-Octaprenyl-6-methoxy-1,4-benzoquinone + H2O  (cytoplasm)
   Genes: 857581.3.1626.peg

11. 2-octaprenyl-6-methoxyphenol hydroxylase (anaerobic), EC 1.14.13.-
   2-Octaprenyl-6-methoxyphenol + 2 ATP + 3 H2O + NAD+ → 2-Octaprenyl-6-methoxy-1,4-benzoquinol + 2 ADP + 3 H+ + NADH + 2 phosphate  (cytoplasm)

12. 2-Octaprenyl-6-methoxy-benzoquinol methylase, EC 2.1.1.201
   2-Octaprenyl-6-methoxy-1,4-benzoquinol + S-Adenosyl-L-methionine → 2-Octaprenyl-3-methyl-6-methoxy- 1,4-benzoquinol + S-Adenosyl-L-homocysteine + H+  (cytoplasm)

13. 2-Octaprenyl-3-methyl-6-methoxy-1,4-benzoquinol hydroxylase (anaerobic), EC 1.14.13.-
   2-Octaprenyl-3-methyl-6-methoxy- 1,4-benzoquinol + 2 ATP + 3 H2O + NAD+ → 2-Octaprenyl-3-methyl-5-hydroxy-6-methoxy-1,4-benzoquinol + 2 ADP + 3 H+ + NADH + 2 phosphate  (cytoplasm)

14. 3-Dimethylubiquinonol 3-methyltransferase, EC 2.1.1.64
   2-Octaprenyl-3-methyl-5-hydroxy-6-methoxy-1,4-benzoquinol + S-Adenosyl-L-methionine → S-Adenosyl-L-homocysteine + H+ + Ubiquinol-8  (cytoplasm)